# Bacterial secretion system - Serratia sp. FGI94
KEGG pathway smaf03070
Organism: Serratia sp. FGI94 (Prokaryotes > Bacteria > Enterobacteria > Serratia)
The steps and any description are KEGG's general ones. This genome's genes are matched to them by orthology.
Class: Environmental Information Processing > Membrane transport

Genes
  D781_3959: type I secretion outer membrane protein, TolC family [K12340]
  D781_4000: type I secretion outer membrane protein, TolC family [K12340]
  D781_2188: type I secretion membrane fusion protein, HlyD family [K11003]
  D781_2189: type I secretion system ABC transporter, HlyB family [K11004]
  D781_3941: hypothetical protein [K04056]
  D781_3931: type III secretion outer membrane pore, YscC/HrcC family [K03219]
  D781_3945: type III secretion regulator YopN/LcrE/InvE/MxiC [K04058]
  D781_3927: type III secretion apparatus lipoprotein, YscJ/HrcJ family [K03222]
  D781_3938: type III secretion apparatus protein, YscR/HrcR family [K03226]
  D781_3937: type III secretion protein, HrpO family [K03227]
  D781_3936: type III secretion protein SpaR/YscT/HrcT [K03228]
  D781_3935: type III secretion protein, YscU/HrpY family [K03229]
  D781_3944: type III secretion protein, HrcV family [K03230]
  D781_3942: type III secretion apparatus H+-transporting two-sector ATPase [K03224; EC 7.4.2.8]
  D781_3939: type III secretion system apparatus protein YscQ/HrcQ [K03225]
  D781_3929: type III secretion apparatus protein, HrpE/YscL family [K03223]
  D781_3847: general secretion pathway protein D [K02453]
  D781_3836: Bacterial chaperone lipoprotein (PulS_OutS) [K02465]
  D781_3848: hypothetical protein [K02452]
  D781_3845: general secretion pathway protein F [K02455]
  D781_3844: general secretion pathway protein G [K02456]
  D781_3843: prepilin-type N-terminal cleavage/methylation domain-containing protein [K02457]
  D781_3842: general secretion pathway protein I [K02458]
  D781_3841: general secretion pathway protein J [K02459]
  D781_3840: type II secretory pathway, component PulK [K02460]
  D781_3839: type II secretory pathway, component PulL [K02461]
  D781_3838: type II secretory pathway, component PulM [K02462]
  D781_3846: type II secretion system protein E (GspE) [K02454; EC 7.4.2.8]
  D781_1726: type 4 prepilin peptidase 1 [K02464; EC 3.4.23.43, 2.1.1.-]
  D781_3837: type 4 prepilin peptidase 1 [K02464; EC 3.4.23.43, 2.1.1.-]
  D781_0981: protein-export membrane protein, SecD/SecF family [K03072]
  D781_0982: protein translocase subunit secF [K03074]
  D781_0248: preprotein translocase, SecE subunit [K03073]
  D781_0390: protein translocase subunit secG [K03075]
  D781_4251: protein translocase subunit secY/sec61 alpha [K03076]
  D781_0980: protein translocase subunit yajC [K03210]
  D781_4606: preprotein translocase subunit YidC [K03217]
  D781_0724: protein translocase subunit secA [K03070; EC 7.4.2.8]
  D781_0723: protein translocase subunit secM [K13301]
  D781_0190: signal recognition particle-docking protein FtsY [K03110]
  D781_4482: protein translocase subunit secB [K03071]
  D781_0808: signal recognition particle subunit FFH/SRP54 (srp54) [K03106; EC 3.6.5.4]
  D781_0217: twin arginine-targeting protein translocase, TatA/E family [K03116]
  D781_0218: twin arginine-targeting protein translocase TatB [K03117]
  D781_0219: twin arginine targeting protein translocase subunit TatC [K03118]
  D781_1110: twin arginine-targeting protein translocase, TatA/E family [K03425]
  D781_0046: Rhs element Vgr protein [K11904]
  D781_1683: Rhs element Vgr protein [K11904]
  D781_2798: Rhs element Vgr protein [K11904]
  D781_2803: Rhs element Vgr protein [K11904]
  D781_4030: Rhs element Vgr protein [K11904]
  D781_4523: Rhs element Vgr protein [K11904]
  D781_1681: type VI secretion system effector, Hcp1 family [K11903]
  D781_2642: type VI secretion system effector, Hcp1 family [K11903]
  D781_2781: type VI secretion system effector, Hcp1 family [K11903]
  D781_3822: hemolysin-coregulated protein (uncharacterized) [K11903]
  D781_4395: type VI secretion system effector, Hcp1 family [K11903]
  D781_1695: type VI secretion lipoprotein, VC_A0113 family [K11906]
  D781_2771: type VI secretion lipoprotein, VC_A0113 family [K11906]
  D781_1691: hypothetical protein [K11891]
  D781_2774: type VI secretion protein IcmF [K11891]
  D781_1679: type IV / VI secretion system protein, DotU family [K11892]
  D781_2773: type VI secretion system OmpA/MotB family protein [K11892]
  D781_1682: type VI secretion ATPase, ClpV1 family [K11907]
  D781_1727: ATPase with chaperone activity, ATP-binding subunit [K11907]
  D781_2796: type VI secretion ATPase, ClpV1 family [K11907]
